One subsystem of AGORA2 Clostridium sp L2 50, a genome-scale metabolic model of Clostridium sp L2 50, version 2.01: 23 reactions and 19 genes.

- 2 2-methylbutanoyl-CoA(4-) + O2 → 2 2-methylcrotonoyl-CoA(4-) + 2 H2O in the cytosol. (S)-2-methylbutanoyl-CoA:oxygen 2,3-oxidoreductase (EC 1.3.8.1), encoded by 411489.7.peg.667.
- 2 isobutyryl-CoA(4-) + O2 → 2 2-Methylprop-2-enoyl-CoA + 2 H2O in the cytosol. acyl-CoA dehydrogenase (Isobutiryl-CoA) (EC 1.3.8.1), encoded by 411489.7.peg.667.
- (R)-2,3-Dihydroxy-3-methylbutanoate → 3-methyl-2-oxobutanoate + H2O in the cytosol. dihydroxy-acid dehydratase (2,3-dihydroxy-3-methylbutanoate) (EC 4.2.1.9), encoded by 411489.7.2456.peg.
- 3-Carboxy-3-hydroxy-4-methylpentanoate + CoA + H+ ⇌ 3-methyl-2-oxobutanoate + Acetyl-CoA + H2O in the cytosol. 3-methyl-2-oxobutanoate synthase (EC 2.3.3.13, 4.1.3.12), encoded by 411489.7.1047.peg or 411489.7.2352.peg.
- 2-Oxoglutarate + L-valine ⇌ 3-methyl-2-oxobutanoate + L-glutamate in the cytosol. Valine Transaminase (EC 2.6.1.42, 2.6.1.6), encoded by 411489.7.976_18.peg.
- 2-Oxoglutarate + L-isoleucine ⇌ 3-methyl-2-oxopentanoate + L-glutamate in the cytosol. Isoleucine Transaminase (EC 2.6.1.42), encoded by 411489.7.976_18.peg.
- 2-Oxoglutarate + L-leucine ⇌ 4-methyl-2-oxopentanoate + L-glutamate in the cytosol. Leucine Transaminase (EC 2.6.1.42, 2.6.1.6, 2.6.1.67), encoded by 411489.7.976_18.peg.
- D-erythro-3-Methylmalate + NAD+ → 2-Oxobutanoate + CO2 + NADH in the cytosol. (2R,3S)-3-methylmalate:NAD+ oxidoreductase, encoded by 411489.7.2457.peg.
- 2-Oxobutanoate + Hydroxy ethyl Thiamin diphosphate ⇌ (S)-2-Aceto-2-hydroxybutanoate + Thiamine diphosphate in the cytosol. (S)-2-Aceto-2-hydroxybutanoate pyruvate-lyase (carboxylating) (EC 2.2.1.6), encoded by 411489.7.2455_6.peg or 411489.7.823_7.peg or 411489.7.834_7.peg or 411489.7.835_6.peg.
- (S)-2-Aceto-2-hydroxybutanoate ⇌ (R)-3-Hydroxy-3-methyl-2-oxopentanoate in the cytosol. (S)-2-Aceto-2-hydroxybutanoate isomerase (EC 1.1.1.86, 5.4.99.3), encoded by 411489.7.peg.822.
- (R)-2,3-Dihydroxy-3-methylpentanoate + NADP+ ⇌ (R)-3-Hydroxy-3-methyl-2-oxopentanoate + H+ + NADPH in the cytosol. (R)-2,3-Dihydroxy-3-methylpentanoate:NADP+ oxidoreductase (EC 1.1.1.86), encoded by 411489.7.peg.822.
- (S)-2-Aceto-2-hydroxybutanoate + H+ + NADPH ⇌ (R)-2,3-Dihydroxy-3-methylpentanoate + NADP+ in the cytosol. ketol-acid reductoisomerase (2-Acetolactate) (EC 1.1.1.86), encoded by 411489.7.822.peg.
- (R)-2,3-Dihydroxy-3-methylpentanoate → 3-methyl-2-oxopentanoate + H2O in the cytosol. Dihydroxy-acid dehydratase (2,3-dihydroxy-3-methylpentanoate) (EC 4.2.1.9), encoded by 411489.7.2456.peg.
- H+ + Pyruvate + Thiamine diphosphate → CO2 + Hydroxy ethyl Thiamin diphosphate in the cytosol. pyruvatethiamin diphosphate acetaldehydetransferase (EC 2.2.1.6), encoded by (411489.7.peg.2455 and 411489.7.peg.823) or (411489.7.peg.834 and 411489.7.peg.835).
- (S)-2-Acetolactate + Thiamine diphosphate ⇌ Hydroxy ethyl Thiamin diphosphate + Pyruvate in the cytosol. 2-Acetolactate pyruvate-lyase (carboxylating) (EC 2.2.1.6), encoded by 411489.7.2455_6.peg or 411489.7.823_7.peg or 411489.7.834_7.peg or 411489.7.835_6.peg.
- 3-Carboxy-2-hydroxy-4-methylpentanoate + NAD+ ⇌ 3-Carboxy-4-methyl-2-oxopentanoate + H+ + NADH in the cytosol. 3-isopropylmalate dehydrogenase (EC 1.1.1.85), encoded by 411489.7.2457.peg.
- 3-Carboxy-4-methyl-2-oxopentanoate + H+ → 4-methyl-2-oxopentanoate + CO2 in the cytosol. 2-Oxo-4-methyl-3-carboxypentanoate decarboxylation (EC 1.1.1.85), no gene assigned.
- 3-Carboxy-2-hydroxy-4-methylpentanoate ⇌ 2-Isopropylmaleate + H2O in the cytosol. 3-isopropylmalate dehydratase (EC 4.2.1.33), encoded by 411489.7.2458_16.peg or 411489.7.2459_15.peg.
- 2-Isopropylmaleate + H2O ⇌ 3-Carboxy-3-hydroxy-4-methylpentanoate in the cytosol. 2-isopropylmalate hydratase (EC 4.2.1.33), encoded by 411489.7.2458_16.peg or 411489.7.2459_15.peg.
- (R)-2,3-Dihydroxy-3-methylbutanoate + NADP+ ⇌ (S)-2-Acetolactate + H+ + NADPH in the cytosol. ketol-acid reductoisomerase (2,3-dihydroxy-3-methylbutanoate) (EC 1.1.1.86), encoded by 411489.7.822.peg.
- (S)-2-Acetolactate ⇌ 2-Oxo-3-hydroxyisovalerate in the cytosol. (S)-2-Acetolactate isomerase (EC 5.4.99.3, 1.1.1.86), encoded by 411489.7.822.peg.
- (R)-2,3-Dihydroxy-3-methylbutanoate + NADP+ ⇌ 2-Oxo-3-hydroxyisovalerate + H+ + NADPH in the cytosol. ketol-acid reductoisomerase (2,3-dihydroxy-3-methylbutanoate) (EC 1.1.1.86), encoded by 411489.7.822.peg.
- 2-methylacetoacetyl-CoA(4-) + CoA → Acetyl-CoA + Propanoyl-CoA in the cytosol. 2-Methylacetyl-CoA thiolase (EC 2.3.1.16), encoded by 411489.7.peg.664.

Genes: 411489.7.peg.822, 411489.7.1047.peg, 411489.7.2352.peg, 411489.7.2455_6.peg, 411489.7.823_7.peg, 411489.7.834_7.peg, 411489.7.835_6.peg, 411489.7.peg.2455, 411489.7.peg.823, 411489.7.peg.834, 411489.7.peg.835, 411489.7.peg.667, 411489.7.822.peg, 411489.7.2456.peg, 411489.7.976_18.peg, 411489.7.2457.peg, 411489.7.2458_16.peg, 411489.7.2459_15.peg, 411489.7.peg.664

Subsystem: Valine, leucine, and isoleucine metabolism